One subsystem of KBase model GCF_000010305.1, a genome-scale metabolic model of Gemmatimonas aurantiaca T-27: 3 reactions and 5 genes.
The model file names no subsystems; reactions are grouped by the subsystem or pathway that their identifiers have in BiGG, VMH, KEGG or MetaCyc, so a group may be only a fragment of its pathway.

1. ATP:D-tagatose-6-phosphate 1-phosphotransferase, EC 2.7.1.11, 2.7.1.144, 2.7.1.56
   ATP + D-Tagatose 6-phosphate ⇌ ADP + H+ + D-Tagatose 1,6-biphosphate  (cytosol)
   Genes: GAU_RS14210

2. UDPglucose 4-epimerase, EC 5.1.3.2
   UDP-glucose ⇌ UDP-galactose  (cytosol)
   Genes: GAU_RS13905 and GAU_RS15755 and GAU_RS09990

3. ATP:D-galactose 1-phosphotransferase, EC 2.7.1.6
   ATP + Galactose ⇌ ADP + H+ + D-Galactose 1-phosphate  (cytosol)
   Genes: GAU_RS12770

Subsystem: Galactose metabolism